# Exopolysaccharide biosynthesis - Klebsiella michiganensis KCTC 1686
KEGG pathway kox00543
Organism: Klebsiella michiganensis KCTC 1686 (Prokaryotes > Bacteria > Enterobacteria > Klebsiella)
Derived from the reference map by orthology, which does not show that the pathway is active here.
Class: Metabolism > Glycan biosynthesis and metabolism

[Genes]
- KOX_11765: putative capsular polysacharide biosynthesis transferase [K03819; EC 2.3.1.-]
- KOX_07555: undecaprenyl-phosphate alpha-N-acetylglucosaminyl 1-phosphate transferase [K02851; EC 2.7.8.33, 2.7.8.35]
- KOX_07600: putative UDP-N-acetyl-D-mannosaminuronic acid transferase [K02852; EC 2.4.1.180]
- KOX_07590: 4-alpha-L-fucosyltransferase [K12582; EC 2.4.1.325]
- cysE (KOX_05805): serine acetyltransferase [K00640; EC 2.3.1.30]
- KOX_18685: serine O-acetyltransferase [K00640; EC 2.3.1.30]
- KOX_25160: glycosyl transferase (exopolysaccharide biosynthesis protein, amsD) [K25957]
- KOX_25165: WcaA [K25958]
